tetrahydrofolate biosynthesis in an organism or community that the file does not name
Subsystem of filtered-Reactions.tbl (DriesClose/Validation-PaRMMoSaHN), a genome-scale metabolic model of an organism or community that the file does not name. It holds 10 reactions and 2 genes.

1. 10-Formyltetrahydrofolate:L-glutamate ligase (ADP-forming) (rxn01210_c0), EC 6.3.2.12
   ATP + L-Glutamate + 10-Formyltetrahydrofolate => Phosphate + H+ + ADP + 10-Formyl-THF-L-glutamate  (cytosol)
   Genes: KDHFCO_06995

2. 2-amino-4-hydroxy-6-hydroxymethyl-7,8-dihydropteridine:4-aminobenzoate 2-amino-4-hydroxydihydropteridine-6-methenyltransferase (rxn02200_c0), EC 2.5.1.15
   ABEE + 6-hydroxymethyl dihydropterin => H2O + Dihydropteroate  (cytosol)

3. 7,8-dihydropteroate:L-glutamate ligase (ADP-forming) (rxn01603_c0), EC 6.3.2.12
   ATP + L-Glutamate + Dihydropteroate => Phosphate + H+ + ADP + Dihydrofolate  (cytosol)
   Genes: KDHFCO_06995

4. 5,6,7,8-Tetrahydrofolate:NAD+ oxidoreductase (rxn00684_c0), EC 1.5.1.3, 1.5.1.4
   NAD + Tetrahydrofolate <=> H+ + NADH + Dihydrofolate  (cytosol)
   Genes: KDHFCO_07035

5. 5,6,7,8-Tetrahydrofolate:NADP+ oxidoreductase (rxn00686_c0), EC 1.5.1.3, 1.5.1.4
   NADP + Tetrahydrofolate <=> H+ + NADPH + Dihydrofolate  (cytosol)
   Genes: KDHFCO_07035

6. Dihydrofolate:NAD+ oxidoreductase (rxn01601_c0), EC 1.5.1.3, 1.5.1.4
   NAD + Dihydrofolate <=> H+ + NADH + Folate  (cytosol)
   Genes: KDHFCO_07035

7. Dihydrofolate:NADP+ oxidoreductase (rxn01602_c0), EC 1.5.1.3, 1.5.1.4
   H+ + NADPH + Folate => NADP + Dihydrofolate  (cytosol)
   Genes: KDHFCO_07035

8. 5,6,7,8-tetrahydrofolate:NADP+ oxidoreductase (rxn12649_c0), EC 1.5.1.3, 1.5.1.4
   2 H+ + 2 NADPH + Folate => 2 NADP + Tetrahydrofolate  (cytosol)
   Genes: KDHFCO_07035

9. 5,6,7,8-Tetrahydrofolate:NAD+ oxidoreductase (rxn14120_c0), EC 1.5.1.3, 1.5.1.4
   2 H+ + 2 NADH + Folate => 2 NAD + Tetrahydrofolate  (cytosol)
   Genes: KDHFCO_07035

10. 2-amino-4-hydroxy-6-hydroxymethyl-7,8-dihydropteridine-diphosphate:4-aminobenzoate 2-amino-4-hydroxydihydropteridine-6-methenyltransferase (rxn02201_c0), EC 2.5.1.15
   ABEE + 2-Amino-4-hydroxy-6-hydroxymethyl-7-8-dihydropteridinediphosphate => PPi + H+ + Dihydropteroate  (cytosol)